# Cardiolipin Biosynthesis CL(13:0/18:2(9Z,11Z)/i-19:0/22:0) (SMP0622767)

Organism: Rattus norvegicus
Category: Metabolite Pathway / Metabolic
Propagated by homology from SMP0195676

## Description
Cardiolipin (CL) is an important component of the inner mitochondrial membrane where it constitutes about 20% of the total lipid composition. It is essential for the optimal function of numerous enzymes that are involved in mitochondrial energy metabolism (Wikipedia). Cardiolipin biosynthesis occurs mainly in the mitochondria, but there also exists an alternative synthesis route for CDP-diacylglycerol that takes place in the endoplasmic reticulum. This second route may supplement this pathway. All membrane-localized enzymes are coloured dark green in the image. First, dihydroxyacetone phosphate (or glycerone phosphate) from glycolysis is used by the cytosolic enzyme glycerol-3-phosphate dehydrogenase [NAD(+)] to synthesize sn-glycerol 3-phosphate. Second, the mitochondrial outer membrane enzyme glycerol-3-phosphate acyltransferase esterifies an acyl-group to the sn-1 position of sn-glycerol 3-phosphate to form 1-acyl-sn-glycerol 3-phosphate (lysophosphatidic acid or LPA). Third, the enzyme 1-acyl-sn-glycerol-3-phosphate acyltransferase converts LPA into phosphatidic acid (PA or 1,2-diacyl-sn-glycerol 3-phosphate) by esterifying an acyl-group to the sn-2 position of the glycerol backbone. PA is then transferred to the inner mitochondrial membrane to continue cardiolipin synthesis. Fourth, magnesium-dependent phosphatidate cytidylyltransferase catalyzes the conversion of PA into CDP-diacylglycerol. Fifth, CDP-diacylglycerol--glycerol-3-phosphate 3-phosphatidyltransferase synthesizes phosphatidylglycerophosphate (PGP). Sixth, phosphatidylglycerophosphatase and protein-tyrosine phosphatase dephosphorylates PGP to form phosphatidylglycerol (PG). Last, cardiolipin synthase catalyzes the synthesis of cardiolipin by transferring a phosphatidyl group from a second CDP-diacylglycerol to PG. It requires a divalent metal cation cofactor.

## References
PMID 15057822, PMID 22673903, PMID 15489334, PMID 15632090